# Biosynthesis of amino acids - Fervidobacterium riparium
KEGG pathway frr01230
Organism: Fervidobacterium riparium (Prokaryotes > Bacteria > Thermotogota > Fervidobacterium)
Derived from the reference map by orthology, which does not show that the pathway is active here.
Class: Pathway map

This map presents a modular architecture of the biosynthesis pathways of twenty amino acids, which may be viewed as consisting of the core part and its extensions. The core part is the KEGG module for conversion of three-carbon compounds from glyceraldehyde-3P to pyruvate, together with the pathways around serine and glycine. This KEGG module is the most conserved one in the KEGG MODULE database and is found in almost all the completely sequenced genomes. The extensions are the pathways containing the reaction modules RM001, RM033, RM032, and RM002 for biosynthesis of branched-chain amino acids (left) and basic amino acids (bottom), and the pathways for biosynthesis of histidine and aromatic amino acids (top right). It is interesting to note that the so-called essential amino acids that cannot be synthesized in human and other organisms generally appear in these extensions. Furthermore, the bottom extension of basic amino acids appears to be most divergent containing multiple pathways for lysine biosynthesis and multiple gene sets for arginine biosynthesis.

Glycolysis, core module involving three-carbon compounds (module M00002, complete in this genome):
1. Glycerone phosphate <=> D-Glyceraldehyde 3-phosphate. D-Glyceraldehyde 3-phosphate <=> Glycerone phosphate (R01015, EC 5.3.1.1). Catalysed by triosephosphate isomerase (TIM): pgk (IB67_03750), tpiA (IB67_03755).
2. D-Glyceraldehyde 3-phosphate <=> 3-Phospho-D-glyceroyl phosphate. D-Glyceraldehyde 3-phosphate + Orthophosphate + NAD+ <=> 3-Phospho-D-glyceroyl phosphate + NADH + H+ (R01061, EC 1.2.1.12). Catalysed by glyceraldehyde 3-phosphate dehydrogenase (phosphorylating): IB67_03745.
3. 3-Phospho-D-glyceroyl phosphate <=> 3-Phospho-D-glycerate. ATP + 3-Phospho-D-glycerate <=> ADP + 3-Phospho-D-glyceroyl phosphate (R01512, EC 2.7.2.3). Catalysed by phosphoglycerate kinase: pgk.
4. 3-Phospho-D-glycerate <=> 2-Phospho-D-glycerate. 2-Phospho-D-glycerate <=> 3-Phospho-D-glycerate (R01518, EC 5.4.2.12). Catalysed by 2,3-bisphosphoglycerate-independent phosphoglycerate mutase: IB67_03785.
5. 2-Phospho-D-glycerate <=> Phosphoenolpyruvate. 2-Phospho-D-glycerate <=> Phosphoenolpyruvate + H2O (R00658, EC 4.2.1.11). Catalysed by enolase 1/2/3: eno (IB67_00790).
6. Phosphoenolpyruvate => Pyruvate. ATP + Pyruvate <=> ADP + Phosphoenolpyruvate (R00200, EC 2.7.1.40). Catalysed by pyruvate kinase: IB67_08035.

Pentose phosphate pathway, non-oxidative phase, fructose-6P => ribose-5P (module M00007, complete in this genome):
1. D-Fructose 6-phosphate + D-Glyceraldehyde 3-phosphate <=> D-Erythrose 4-phosphate + D-Xylulose 5-phosphate (R01067, EC 2.2.1.1). Catalysed by transketolase: IB67_00600, IB67_08245, IB67_08250.
2. D-Erythrose 4-phosphate + D-Fructose 6-phosphate <=> Sedoheptulose 7-phosphate + D-Glyceraldehyde 3-phosphate. Sedoheptulose 7-phosphate + D-Glyceraldehyde 3-phosphate <=> D-Erythrose 4-phosphate + D-Fructose 6-phosphate (R08575, EC 2.2.1.2). Catalysed by transaldolase: IB67_02645.
3. Sedoheptulose 7-phosphate + D-Glyceraldehyde 3-phosphate <=> D-Ribose 5-phosphate + D-Xylulose 5-phosphate (R01641, EC 2.2.1.1). Catalysed by transketolase: IB67_00600, IB67_08245, IB67_08250.
4. D-Xylulose 5-phosphate <=> D-Ribulose 5-phosphate. D-Ribulose 5-phosphate <=> D-Xylulose 5-phosphate (R01529, EC 5.1.3.1). Catalysed by ribulose-phosphate 3-epimerase: IB67_08915.
5. D-Ribulose 5-phosphate <=> D-Ribose 5-phosphate. D-Ribose 5-phosphate <=> D-Ribulose 5-phosphate (R01056, EC 5.3.1.6). Catalysed by ribose 5-phosphate isomerase B: IB67_08265, IB67_09500.

Proline biosynthesis, glutamate => proline (module M00015, complete in this genome):
1. L-Glutamate => L-Glutamyl 5-phosphate. ATP + L-Glutamate <=> ADP + L-Glutamyl 5-phosphate (R00239, EC 2.7.2.11). Catalysed by glutamate 5-kinase: IB67_00335.
2. L-Glutamyl 5-phosphate => L-Glutamate 5-semialdehyde. L-Glutamate 5-semialdehyde + Orthophosphate + NADP+ <=> L-Glutamyl 5-phosphate + NADPH + H+ (R03313, EC 1.2.1.41). Catalysed by glutamate-5-semialdehyde dehydrogenase: proA (IB67_00340).
3. L-Glutamate 5-semialdehyde => (S)-1-Pyrroline-5-carboxylate. L-Glutamate 5-semialdehyde <=> (S)-1-Pyrroline-5-carboxylate + H2O (R03314). Non-enzymatic.
4. (S)-1-Pyrroline-5-carboxylate => L-Proline. Reaction R01251. No gene is listed for this step.

Lysine biosynthesis, acetyl-DAP pathway, aspartate => lysine (module M00525, partly present):
1. L-Aspartate => 4-Phospho-L-aspartate. ATP + L-Aspartate <=> ADP + 4-Phospho-L-aspartate (R00480, EC 2.7.2.4). Catalysed by aspartate kinase: IB67_06535.
2. 4-Phospho-L-aspartate => L-Aspartate 4-semialdehyde. L-Aspartate 4-semialdehyde + Orthophosphate + NADP+ <=> 4-Phospho-L-aspartate + NADPH + H+ (R02291, EC 1.2.1.11). Catalysed by aspartate-semialdehyde dehydrogenase: IB67_06560.
3. L-Aspartate 4-semialdehyde => (2S,4S)-4-Hydroxy-2,3,4,5-tetrahydrodipicolinate. L-Aspartate 4-semialdehyde + Pyruvate <=> (2S,4S)-4-Hydroxy-2,3,4,5-tetrahydrodipicolinate + H2O (R10147, EC 4.3.3.7). Catalysed by 4-hydroxy-tetrahydrodipicolinate synthase: IB67_06550.
4. (2S,4S)-4-Hydroxy-2,3,4,5-tetrahydrodipicolinate => 2,3,4,5-Tetrahydrodipicolinate. 2,3,4,5-Tetrahydrodipicolinate + NAD+ + H2O <=> (2S,4S)-4-Hydroxy-2,3,4,5-tetrahydrodipicolinate + NADH + H+ (R04198, EC 1.17.1.8). Catalysed by 4-hydroxy-tetrahydrodipicolinate reductase: IB67_06545. Alternatively: 2,3,4,5-Tetrahydrodipicolinate + NADP+ + H2O <=> (2S,4S)-4-Hydroxy-2,3,4,5-tetrahydrodipicolinate + NADPH + H+ (R04199, EC 1.17.1.8). Catalysed by 4-hydroxy-tetrahydrodipicolinate reductase: IB67_06545.
5. 2,3,4,5-Tetrahydrodipicolinate => N-Acetyl-L-2-amino-6-oxopimelate. 2,3,4,5-Tetrahydrodipicolinate + Acetyl-CoA + H2O <=> N-Acetyl-L-2-amino-6-oxopimelate + CoA (R04364, EC 2.3.1.89). Catalysed by tetrahydrodipicolinate N-acetyltransferase: IB67_06540.
6. N-Acetyl-L-2-amino-6-oxopimelate => N6-Acetyl-LL-2,6-diaminoheptanedioate. Reaction R04467. No gene is listed for this step.
7. N6-Acetyl-LL-2,6-diaminoheptanedioate => LL-2,6-Diaminoheptanedioate. N6-Acetyl-LL-2,6-diaminoheptanedioate + H2O <=> Acetate + LL-2,6-Diaminoheptanedioate (R02733, EC 3.5.1.47). Catalysed by N-acetyldiaminopimelate deacetylase: IB67_06510.
8. LL-2,6-Diaminoheptanedioate <=> meso-2,6-Diaminoheptanedioate (R02735, EC 5.1.1.7). Catalysed by diaminopimelate epimerase: IB67_06555.
9. meso-2,6-Diaminoheptanedioate => L-Lysine. meso-2,6-Diaminoheptanedioate <=> L-Lysine + CO2 (R00451, EC 4.1.1.20). Catalysed by diaminopimelate decarboxylase: IB67_06005.

Formaldehyde assimilation, ribulose monophosphate pathway (module M00345, partly present):
1. D-Ribulose 5-phosphate + Formaldehyde <=> D-arabino-Hex-3-ulose 6-phosphate. Reaction R05338. No gene is listed for this step.
2. D-arabino-Hex-3-ulose 6-phosphate <=> D-Fructose 6-phosphate. Reaction R05339. No gene is listed for this step.
3. D-Fructose 6-phosphate <=> D-Fructose 1,6-bisphosphate. ATP + D-Fructose 6-phosphate <=> ADP + D-Fructose 1,6-bisphosphate (R00756, EC 2.7.1.11). Catalysed by 6-phosphofructokinase 1: IB67_00505; 6-phosphofructokinase 2: IB67_02835; ATP-dependent phosphofructokinase / diphosphate-dependent phosphofructokinase: IB67_02880, IB67_07145.
4. D-Fructose 1,6-bisphosphate <=> D-Glyceraldehyde 3-phosphate. D-Fructose 1,6-bisphosphate <=> Glycerone phosphate + D-Glyceraldehyde 3-phosphate (R01068, EC 4.1.2.13). Catalysed by fructose-bisphosphate aldolase, class II: kbaY (IB67_09665).

Further reactions:
  3-Methyl-2-oxobutanoic acid <=> L-Valine. L-Valine + 2-Oxoglutarate <=> 3-Methyl-2-oxobutanoic acid + L-Glutamate (R01214, EC 2.6.1.42). Catalysed by branched-chain amino acid aminotransferase: IB67_09010.
  (S)-3-Methyl-2-oxopentanoic acid <=> L-Isoleucine. L-Isoleucine + 2-Oxoglutarate <=> (S)-3-Methyl-2-oxopentanoic acid + L-Glutamate (R02199, EC 2.6.1.42). Catalysed by branched-chain amino acid aminotransferase: IB67_09010.
  N-Succinyl-LL-2,6-diaminoheptanedioate => LL-2,6-Diaminoheptanedioate. N-Succinyl-LL-2,6-diaminoheptanedioate + H2O <=> Succinate + LL-2,6-Diaminoheptanedioate (R02734, EC 3.5.1.18). Catalysed by succinyl-diaminopimelate desuccinylase: IB67_08275.
  L-Homocysteine => L-Methionine. 5-Methyltetrahydrofolate + L-Homocysteine <=> Tetrahydrofolate + L-Methionine (R00946, EC 2.1.1.13). Catalysed by 5-methyltetrahydrofolate--homocysteine methyltransferase: IB67_09595.
  L-Methionine => S-Adenosyl-L-methionine. Orthophosphate + Diphosphate + S-Adenosyl-L-methionine <=> ATP + L-Methionine + H2O (R00177, EC 2.5.1.6). Catalysed by S-adenosylmethionine synthetase: IB67_06285.
  S-Adenosyl-L-homocysteine => S-Ribosyl-L-homocysteine. S-Adenosyl-L-homocysteine + H2O <=> S-Ribosyl-L-homocysteine + Adenine (R00194, EC 3.2.2.9). Catalysed by adenosylhomocysteine nucleosidase: IB67_09180.
  Indoleglycerol phosphate => L-Tryptophan. L-Serine + Indoleglycerol phosphate <=> L-Tryptophan + D-Glyceraldehyde 3-phosphate + H2O (R02722, EC 4.2.1.20). Catalysed by tryptophan synthase beta chain: IB67_02495, IB67_08120.
  Carbamoyl phosphate + L-Ornithine => L-Citrulline. Carbamoyl phosphate + L-Ornithine <=> Orthophosphate + L-Citrulline (R01398, EC 2.1.3.3). Catalysed by ornithine carbamoyltransferase: IB67_03925.
  O-Phospho-L-serine => L-Serine. O-Phospho-L-serine + H2O <=> L-Serine + Orthophosphate (R00582, EC 3.1.3.3). Catalysed by phosphoserine phosphatase: IB67_04315.
  Phenylpyruvate => L-Phenylalanine. L-Phenylalanine + 2-Oxoglutarate <=> Phenylpyruvate + L-Glutamate (R00694, EC 2.6.1.1). Catalysed by aspartate aminotransferase: IB67_08980, IB67_09770.
  3-(4-Hydroxyphenyl)pyruvate => L-Tyrosine. L-Tyrosine + 2-Oxoglutarate <=> 3-(4-Hydroxyphenyl)pyruvate + L-Glutamate (R00734, EC 2.6.1.1). Catalysed by aspartate aminotransferase: IB67_08980, IB67_09770.
  O-Acetyl-L-serine + Hydrogen sulfide => L-Cysteine. O-Acetyl-L-serine + Hydrogen sulfide <=> L-Cysteine + Acetate (R00897, EC 2.5.1.47). Catalysed by cysteine synthase: IB67_05915.
  D-Ribose 5-phosphate => 5-Phospho-alpha-D-ribose 1-diphosphate. ATP + D-Ribose 5-phosphate <=> AMP + 5-Phospho-alpha-D-ribose 1-diphosphate (R01049, EC 2.7.6.1). Catalysed by ribose-phosphate pyrophosphokinase: IB67_05025.
  L-Histidinol phosphate => L-Histidinol. L-Histidinol phosphate + H2O <=> L-Histidinol + Orthophosphate (R03013, EC 3.1.3.15). Catalysed by histidinol-phosphatase (PHP family): IB67_05720.
  L-Aspartate <=> Oxaloacetate. L-Aspartate + 2-Oxoglutarate <=> Oxaloacetate + L-Glutamate (R00355, EC 2.6.1.1). Catalysed by aspartate aminotransferase: IB67_08980, IB67_09770.
  L-Glutamate => L-Glutamine. ATP + L-Glutamate + Ammonia <=> ADP + Orthophosphate + L-Glutamine (R00253, EC 6.3.1.2). Catalysed by glutamine synthetase: IB67_02150, IB67_09950.
  L-Glutamine => L-Glutamate. 2 L-Glutamate + NADP+ <=> L-Glutamine + 2-Oxoglutarate + NADPH + H+ (R00114, EC 1.4.1.13). Catalysed by glutamate synthase (NADPH) small chain: IB67_00280, IB67_04220, IB67_06945.
  Glycine <=> L-Serine. 5,10-Methylenetetrahydrofolate + Glycine + H2O <=> Tetrahydrofolate + L-Serine (R00945, EC 2.1.2.1). Catalysed by glycine hydroxymethyltransferase: glyA (IB67_06490).
  L-Serine => Pyruvate. L-Serine <=> Pyruvate + Ammonia (R00220, EC 4.3.1.17). Catalysed by L-serine dehydratase: IB67_09845, IB67_09850.
  O-Phospho-L-serine => L-Cysteine. O-Phospho-L-serine + Hydrogen sulfide <=> L-Cysteine + Orthophosphate (R07274, EC 2.5.1.47). Catalysed by cysteine synthase: IB67_05915.
  L-Leucine <=> 4-Methyl-2-oxopentanoate. L-Leucine + 2-Oxoglutarate <=> 4-Methyl-2-oxopentanoate + L-Glutamate (R01090, EC 2.6.1.42). Catalysed by branched-chain amino acid aminotransferase: IB67_09010.

Modules complete in this genome:
  Glycolysis, core module involving three-carbon compounds (M00002)
  PRPP biosynthesis, ribose-5P => PRPP (M00005)
  Pentose phosphate pathway, non-oxidative phase, fructose-6P => ribose-5P (M00007)
  Proline biosynthesis, glutamate => proline (M00015)
